minNW_allOutput (diCenzo-GC/Tn-Core): One carbon pool by folate
Organism: an organism or community that the file does not name
8 reactions.
The model file names no subsystems; reactions are grouped by the subsystem or pathway that their identifiers have in BiGG, VMH, KEGG or MetaCyc, so a group may be only a fragment of its pathway.

1. 5-methyltetrahydrofolate:NADP+ oxidoreductase (rxn00910_c0), EC 1.5.1.20
   NADP + 5-Methyltetrahydrofolate <-> H+ + NADPH + 5-10-Methylenetetrahydrofolate  (cytosol)

2. 5-methyltetrahydrofolate:NAD+ oxidoreductase (rxn04954_c0), EC 1.5.1.20
   NAD + 5-Methyltetrahydrofolate <-> H+ + NADH + 5-10-Methylenetetrahydrofolate  (cytosol)

3. 5,10-methylenetetrahydrofolate:NADP+ oxidoreductase (rxn00907_c0), EC 1.5.1.5
   NADP + 5-10-Methylenetetrahydrofolate <-> NADPH + 5-10-Methenyltetrahydrofolate  (cytosol)

4. 5,10-Methenyltetrahydrofolate 5-hydrolase(decyclizing) (rxn01211_c0), EC 3.5.4.9
   H2O + 5-10-Methenyltetrahydrofolate <-> H+ + 10-Formyltetrahydrofolate  (cytosol)

5. Formate:tetrahydrofolate ligase (ADP-forming) (rxn00690_c0), EC 6.3.4.3
   ATP + Formate + Tetrahydrofolate <-> ADP + Phosphate + 10-Formyltetrahydrofolate  (cytosol)

6. L-Methionyl-tRNA formyltransferase (rxn06538), EC 2.1.2.9
   10-Formyltetrahydrofolate + L-Methionyl-tRNA -> Tetrahydrofolate + N-Formylmethionyl-tRNA  (cytosol)

7. 5,6,7,8-Tetrahydrofolate:NADP+ oxidoreductase (rxn00686_c0), EC 1.5.1.3
   NADP + Tetrahydrofolate <-> H+ + NADPH + Dihydrofolate  (cytosol)

8. Dihydrofolate:NADP+ oxidoreductase (rxn01602_c0), EC 1.5.1.3
   NADP + Dihydrofolate <-> H+ + NADPH + Folate  (cytosol)